Path2Models BMID000000142246: Terpenoid backbone biosynthesis
Organism: Bibersteinia trehalosi USDA-ARS-USMARC-192
15 reactions and 11 genes.
The model assigns no subsystems; reactions are grouped by the KEGG pathway of their KEGG reaction, so a group may be only a fragment of its pathway. Arrows are two-way because the pipeline did not curate directions.

- CoA + acetoacetyl-CoA(4-) <-> 2 acetyl-CoA(4-) in the intracellular. Acetyl-CoA:acetyl-CoA C-acetyltransferase (EC 2.3.1.16, 2.3.1.9), encoded by WQG_8670.
- H(+) + pyruvate + D-glyceraldehyde 3-phosphate <-> CO(2) + 1-deoxy-D-xylulose 5-phosphate(2-) in the intracellular. 1-Deoxy-D-xylulose-5-phosphate pyruvate-lyase (carboxylating) (EC 2.2.1.7), encoded by WQG_7140.
- H(+) + NADPH + 1-deoxy-D-xylulose 5-phosphate(2-) <-> 2-C-methyl-D-erythritol 4-phosphate(2-) + NADP(+) in the intracellular. 1-Deoxy-D-xylulose-5-phosphate isomeroreductase (EC 1.1.1.267), encoded by WQG_14020.
- H(+) + diphosphate(3-) + 4-CDP-2-C-methyl-D-erythritol(2-) <-> H(+) + 2-C-methyl-D-erythritol 4-phosphate(2-) + CTP(3-) in the intracellular. CTP: 2-C-Methyl-D-erythritol 4-phosphate cytidylyltransferase (EC 2.7.7.60), encoded by WQG_11420.
- Dimethylallyl diphosphate + H2O + NADP(+) <-> H(+) + NADPH + 1-hydroxy-2-methyl-2-(E)-butenyl 4-diphosphate in the intracellular. dimethyallyl diphosphate:NADP+ oxidoreductase (EC 1.17.1.2), encoded by WQG_1910.
- H(+) + 2-C-methyl-D-erythritol 2,4-cyclic diphosphate(2-) + 2 reduced ferredoxin <-> 2 oxidized ferredoxin + H2O + 1-hydroxy-2-methyl-2-(E)-butenyl 4-diphosphate in the intracellular. (E)-4-hydroxy-3-methylbut-2-en-1-yl-diphosphate:oxidized ferredoxin oxidoreductase (hydrating) (EC 1.17.7.1), encoded by WQG_7520.
- Dimethylallyl diphosphate + H2O + NAD(+) <-> H(+) + NADH(2-) + 1-hydroxy-2-methyl-2-(E)-butenyl 4-diphosphate in the intracellular. R08210 (EC 1.17.1.2), encoded by WQG_1910.
- H2O + NADP(+) + Isopentenyl diphosphate <-> H(+) + NADPH + 1-hydroxy-2-methyl-2-(E)-butenyl 4-diphosphate in the intracellular. isopentenyl-diphosphate:NAD(P)+ oxidoreductase (EC 1.17.1.2), encoded by WQG_1910.
- H2O + NAD(+) + Isopentenyl diphosphate <-> H(+) + NADH(2-) + 1-hydroxy-2-methyl-2-(E)-butenyl 4-diphosphate in the intracellular. isopentenyl-diphosphate:NAD+ oxidoreductase (EC 1.17.1.2), encoded by WQG_1910.
- H(+) + 4-CDP-2-C-methyl-D-erythritol 2-phosphate + ADP <-> 4-CDP-2-C-methyl-D-erythritol(2-) + ATP in the intracellular. ATP:4-(Cytidine 5'-diphospho)-2-C-methyl-D-erythritol 2-phosphotransferase (EC 2.7.1.148), encoded by WQG_9940.
- 4-CDP-2-C-methyl-D-erythritol 2-phosphate <-> 2-C-methyl-D-erythritol 2,4-cyclic diphosphate(2-) + CMP in the intracellular. 2-Phospho-4-(cytidine 5'-diphospho)-2-C-methyl-D-erythritol CMP-lyase (cyclizing) (EC 4.6.1.12), encoded by WQG_11430.
- Dimethylallyl diphosphate + Isopentenyl diphosphate <-> Geranyl diphosphate + diphosphate(3-) in the intracellular. GPPSYN-RXN (EC 2.5.1.1, 2.5.1.10, 2.5.1.29), encoded by WQG_13390.
- Geranyl diphosphate + Isopentenyl diphosphate <-> diphosphate(3-) + Farnesyl diphosphate in the intracellular. Geranyl-diphosphate:isopentenyl-diphosphate geranyltrans-transferase (EC 2.5.1.1, 2.5.1.10, 2.5.1.29), encoded by WQG_13390.
- Farnesyl diphosphate + 8 Isopentenyl diphosphate <-> 8 diphosphate(3-) + Undecaprenyl diphosphate in the intracellular. (2E,6E)-farnesyl-diphosphate:isopentenyl-diphosphate cistransferase (adding 8 isopentenyl units) (EC 2.5.1.31), encoded by WQG_14610.
- Farnesyl diphosphate + 5 Isopentenyl diphosphate <-> 5 diphosphate(3-) + all-trans-Octaprenyl diphosphate in the intracellular. (2E,6E)-farnesyl-diphosphate:isopentenyl-diphosphate farnesyltranstransferase (adding 5 isopentenyl units) (EC 2.5.1.90), encoded by WQG_3880.

Genes: WQG_8670, WQG_7140, WQG_14020, WQG_11420, WQG_9940, WQG_11430, WQG_7520, WQG_1910, WQG_13390, WQG_14610, WQG_3880